One subsystem of AGORA2 Acinetobacter baumannii MSP4 16, a genome-scale metabolic model of Acinetobacter baumannii MSP4 16, version 2.01: 182 reactions and 25 genes (part 1 of 2).

- 14-methyl-hexa-decanoyl-ACP + CoA ⇌ acyl carrier protein + fa12coa,Anteiso-C17:0 CoA Anteisoheptadecanoyl-CoA in the cytosol. 14-methyl-hexa-decanoyl-ACP[acyl-carrier-protein] transferase (EC 2.3.1.180), encoded by G347_RS24320 or G347_RS34240. MetaNetX MNXR53361.
- 2-methylbutanoyl-CoA(4-) + acyl carrier protein ⇌ 2-methylbutanoyl-ACP,2-methylbutyryl-ACP + CoA in the cytosol. 2-methylbutanoyl-CoA[acyl-carrier-protein] transferase (EC 2.3.1.180), encoded by G347_RS34240 or G347_RS24320. MetaNetX MNXR53357.
- 12-methyl-tetra-decanoyl-ACP + CoA ⇌ acyl carrier protein + fa4coa,Anteiso-C15:0 CoA Anteisopentadecanoyl-CoA in the cytosol. 12-methyl-tetra-decanoyl-ACP[acyl-carrier-protein] transferase (EC 2.3.1.180), encoded by G347_RS34240 or G347_RS24320. MetaNetX MNXR53360.
- acyl carrier protein + isobutyryl-CoA(4-) ⇌ 2-methylpropionyl-ACP,isobutyryl-ACP + CoA in the cytosol. 2-methylpropionyl-CoA[acyl-carrier-protein] transferase (EC 2.3.1.180), encoded by G347_RS34240 or G347_RS24320. MetaNetX MNXR53359.
- 14-methyl-pentadecanoyl-ACP + CoA ⇌ acyl carrier protein + fa6coa,Iso-C16:0 CoA Isohexadecanoyl-CoA in the cytosol. 14-methyl-pentadecanoyl-ACP[acyl-carrier-protein] transferase (EC 2.3.1.180), encoded by G347_RS34240 or G347_RS24320. MetaNetX MNXR53365.
- 15-methyl-hexa-decanoyl-ACP + CoA ⇌ acyl carrier protein + fa11coa, Iso-C17:0 CoA Isoheptadecanoyl-CoA in the cytosol. 15-methyl-hexa-decanoyl-ACP[acyl-carrier-protein] transferase (EC 2.3.1.180), encoded by G347_RS34240 or G347_RS24320. MetaNetX MNXR53363.
- 13-methyl-tetra-decanoyl-ACP + CoA ⇌ acyl carrier protein + fa3coa,Iso-C15:0 CoA Isopentadecanoyl-CoA in the cytosol. 13-methyl-tetra-decanoyl-ACP[acyl-carrier-protein] transferase (EC 2.3.1.180), encoded by G347_RS34240 or G347_RS24320. MetaNetX MNXR53362.
- 12-methyl-tridecanoyl-ACP + CoA ⇌ acyl carrier protein + fa1coa,Iso-C14:0 CoA Isotetradecanoyl-CoA in the cytosol. 12-methyl-tridecanoyl-ACP[acyl-carrier-protein] transferase (EC 2.3.1.180), encoded by G347_RS34240 or G347_RS24320. MetaNetX MNXR53364.
- acyl carrier protein + Isovaleryl-CoA ⇌ 3-methylbutanoyl-ACP,isovaleryl-ACP + CoA in the cytosol. 3-methylbutanoyl-CoA[acyl-carrier-protein] transferase (EC 2.3.1.180), encoded by G347_RS34240 or G347_RS24320. MetaNetX MNXR53358.
- CoA + Palmitoyl-ACP (n-C16:0ACP) ⇌ acyl carrier protein + Palmitoyl-CoA (n-C16:0CoA) in the cytosol. hexadecanoyl-ACP[acyl-carrier-protein] transferase (EC 2.3.1.180), encoded by G347_RS34240 or G347_RS24320. MetaNetX MNXR78083.
- CoA + Octadecanoyl-ACP (n-C18:0ACP) ⇌ acyl carrier protein + Stearoyl-CoA (n-C18:0CoA) in the cytosol. stearyl-ACP[acyl-carrier-protein] transferase (EC 2.3.1.180), encoded by G347_RS24320 or G347_RS34240. MetaNetX MNXR53368.
- CoA + Myristoyl-ACP (n-C14:0ACP) ⇌ acyl carrier protein + Tetradecanoyl-CoA (n-C14:0CoA) in the cytosol. tetradecanoyl-ACP[acyl-carrier-protein] transferase (EC 2.3.1.180), encoded by G347_RS24320 or G347_RS34240. MetaNetX MNXR53366.
- 1-tetradecanoyl-sn-glycerol 3-phosphate + Tetradecanoyl-CoA (n-C14:0CoA) → CoA + 1,2-ditetradecanoyl-sn-glycerol 3-phosphate in the cytosol. myristoyl-1-acylglycerol-3-phosphate O-acyltransferase (EC 2.3.1.51), encoded by G347_RS26655 or G347_RS23670. MetaNetX MNXR94333.
- CTP + H+ + 1,2-ditetradecanoyl-sn-glycerol 3-phosphate → CDP-1,2-ditetradecanoylglycerol + Diphosphate in the cytosol. CDP-diacylglycerol synthetase (n-C14:0) (EC 2.7.7.41), encoded by G347_RS27255. MetaNetX MNXR82152.
- CDP-1,2-ditetradecanoylglycerol + Glycerol 3-phosphate → CMP + H+ + Phosphatidylglycerophosphate (ditetradecanoyl, n-C14:0) in the cytosol. Phosphatidylglycerol synthase (n-C14:0) (EC 2.7.8.5), encoded by G347_RS20205. MetaNetX MNXR69693.
- H2O + Phosphatidylglycerophosphate (ditetradecanoyl, n-C14:0) → Phosphatidylglycerol (ditetradecanoyl, n-C14:0) + phosphate in the cytosol. phosphatidylglycerol phosphate phosphatase (n-C14:0) (EC 3.1.3.27), encoded by G347_RS25235. MetaNetX MNXR94243.
- 2 Phosphatidylglycerol (ditetradecanoyl, n-C14:0) ⇌ cardiolipin (tetratetradecanoyl, n-C14:0) + Glycerol in the cytosol. myristoyl-cardiolipin synthase (EC 2.7.8.-), encoded by G347_RS23665 or G347_RS29520. MetaNetX MNXR94338.
- 2 Phosphatidylglycerol (dihexadecanoyl, n-C16:0) ⇌ cardiolipin (tetrahexadecanoyl, n-C16:0) + Glycerol in the cytosol. palmitoyl-cardiolipin synthase (EC 2.7.8.-), encoded by G347_RS23665 or G347_RS29520. MetaNetX MNXR80553.
- 2 Phosphatidylglycerol (dioctadecanoyl, n-C18:0) ⇌ cardiolipin (tetraoctadecanoyl, n-C18:0) + Glycerol in the cytosol. stearoyl-cardiolipin synthase (EC 2.7.8.-), encoded by G347_RS29520 or G347_RS23665. MetaNetX MNXR80555.
- 2 Phosphatidylglycerol (12-methyl-tetradecanoyl, anteiso-C15) ⇌ cardiolipin (12-methyl-tetradecanoyl, anteiso-C15) + Glycerol in the cytosol. anteisopentadecanoyl-cardiolipin synthase (EC 2.7.8.-), encoded by G347_RS23665 or G347_RS29520. MetaNetX MNXR80560.
- 2 Phosphatidylglycerol (14-methyl-hexadecanoyl, anteiso-C17) ⇌ cardiolipin (14-methyl-hexadecanoyl, anteiso-C17) + Glycerol in the cytosol. anteisoheptadecanoyl-cardiolipin synthase (EC 2.7.8.-), encoded by G347_RS23665 or G347_RS29520. MetaNetX MNXR80557.
- 2 Phosphatidylglycerol (12-methyltridecanoyl, iso-C14) ⇌ cardiolipin (12-methyl-tridecanoyl, iso-C14) + Glycerol in the cytosol. isotetradecanoyl-cardiolipin synthase (EC 2.7.8.-), encoded by G347_RS29520 or G347_RS23665. MetaNetX MNXR80558.
- 2 Phosphatidylglycerol (13-methyltetradecanoyl, iso-C15) ⇌ cardiolipin (13-methyl-tetradecanoyl, iso-C15) + Glycerol in the cytosol. isopentadecanoyl-cardiolipin synthase (EC 2.7.8.-), encoded by G347_RS23665 or G347_RS29520. MetaNetX MNXR80559.
- 2 Phosphatidylglycerol (14-methylpentadecanoyl, iso-C16) ⇌ cardiolipin (14-methyl-pentadecanoyl, iso-C16) + Glycerol in the cytosol. isohexadecanoyl-cardiolipin synthase (EC 2.7.8.-), encoded by G347_RS23665 or G347_RS29520. MetaNetX MNXR80561.
- 2 Phosphatidylglycerol (15-methyl-hexadecanoyl, iso-C17) ⇌ cardiolipin (15-methyl-hexadecanoyl, iso-C17) + Glycerol in the cytosol. isoheptadecanoyl-cardiolipin synthase (EC 2.7.8.-), encoded by G347_RS29520 or G347_RS23665. MetaNetX MNXR80556.
- ATP + Glycerol → ADP + Glycerol 3-phosphate + H+ in the cytosol. Glycerol Kinase (EC 2.7.1.30), encoded by G347_RS36880. Rhea 21647; KEGG R00847; MetaNetX MNXR100348.
- Dodecanoyl-ACP (n-C12:0ACP) + Glycerol 3-phosphate → 1-acyl-sn-glycerol 3-phosphate(2-) + acyl carrier protein in the cytosol. glycerol-3-phosphate acyltransferase (C12:0) (EC 2.3.1.15), encoded by G347_RS37415. MetaNetX MNXR55513.
- 1-acyl-sn-glycerol 3-phosphate(2-) + Dodecanoyl-ACP (n-C12:0ACP) → acyl carrier protein + 1,2-didodecanoyl-sn-glycerol 3-phosphate in the cytosol. 1-tetradecanoyl-sn-glycerol 3-phosphate O-acyltransferase (n-C12:0) (EC 2.3.1.51), encoded by G347_RS23670 or G347_RS26655. MetaNetX MNXR68311.
- CTP + H+ + 1,2-didodecanoyl-sn-glycerol 3-phosphate → CDP-1,2-didodecanoylglycerol + Diphosphate in the cytosol. CDP-diacylglycerol synthetase (n-C12:0) (EC 2.7.7.41), encoded by G347_RS27255. MetaNetX MNXR68647.
- CDP-1,2-didodecanoylglycerol + Glycerol 3-phosphate → CMP + H+ + Phosphatidylglycerophosphate (didodecanoyl, n-C12:0) in the cytosol. Phosphatidylglycerol synthase (n-C12:0) (EC 2.7.8.5), encoded by G347_RS20205. MetaNetX MNXR69692.
- H2O + Phosphatidylglycerophosphate (didodecanoyl, n-C12:0) → Phosphatidylglycerol (didodecanoyl, n-C12:0) + phosphate in the cytosol. phosphatidylglycerol phosphate phosphatase (n-C14:0) (EC 3.1.3.27), encoded by G347_RS25235. MetaNetX MNXR69680.
- CDP-1,2-didodecanoylglycerol + L-serine → CMP + H+ + phosphatidylserine (didodecanoyl, n-C12:0) in the cytosol. Phosphatidylserine syntase (n-C12:0) (EC 2.7.8.8), encoded by G347_RS37035. MetaNetX MNXR69812.
- H+ + phosphatidylserine (didodecanoyl, n-C12:0) → CO2 + phosphatidylethanolamine (didodecanoyl, n-C12:0) in the cytosol. Phosphatidylserine decarboxylase (n-C12:0) (EC 4.1.1.65), encoded by G347_RS25305. MetaNetX MNXR84034.
- 1-acyl-sn-glycerol 3-phosphate(2-) + H2O → laurate + Glycerol 3-phosphate + H+ in the cytosol. Lysophospholipase L1 (2-acylglycerophosphotidate, n-C12:0) (EC 3.1.1.5), encoded by G347_RS26740 or G347_RS30055 or G347_RS27020 or G347_RS35790. MetaNetX MNXR3269.
- Glycerol 3-phosphate + Myristoyl-ACP (n-C14:0ACP) → 1-tetradecanoyl-sn-glycerol 3-phosphate + acyl carrier protein in the cytosol. glycerol-3-phosphate acyltransferase (C14:0) (EC 2.3.1.15), encoded by G347_RS37415. MetaNetX MNXR69065.
- 1-tetradecanoyl-sn-glycerol 3-phosphate + Myristoyl-ACP (n-C14:0ACP) → acyl carrier protein + 1,2-ditetradecanoyl-sn-glycerol 3-phosphate in the cytosol. 1-tetradecanoyl-sn-glycerol 3-phosphate O-acyltransferase (n-C14:0) (EC 2.3.1.51), encoded by G347_RS23670 or G347_RS26655. MetaNetX MNXR81582.
- 1-tetradecanoyl-sn-glycerol 3-phosphate + H2O → Glycerol 3-phosphate + H+ + tetradecanoate (n-C14:0) in the cytosol. Lysophospholipase L1 (2-acylglycerophosphotidate, n-C14:0) (EC 3.1.1.5), encoded by G347_RS26740 or G347_RS30055 or G347_RS27020 or G347_RS35790. MetaNetX MNXR3270.
- Glycerol 3-phosphate + cis-tetradec-7-enoyl-[acyl-carrier protein] (n-C14:1) → 1-tetradec-7-enoyl-sn-glycerol 3-phosphate + acyl carrier protein in the cytosol. glycerol-3-phosphate acyltransferase (C14:1) (EC 2.3.1.15), encoded by G347_RS37415. MetaNetX MNXR69066.
- 1-tetradec-7-enoyl-sn-glycerol 3-phosphate + cis-tetradec-7-enoyl-[acyl-carrier protein] (n-C14:1) → acyl carrier protein + 1,2-ditetradec-7-enoyl-sn-glycerol 3-phosphate in the cytosol. 1-tetradec-7-enoyl-sn-glycerol 3-phosphate O-acyltransferase (n-C14:1) (EC 2.3.1.51), encoded by G347_RS26655 or G347_RS23670. MetaNetX MNXR68313.
- CTP + H+ + 1,2-ditetradec-7-enoyl-sn-glycerol 3-phosphate → CDP-1,2-ditetradec-7-enoylglycerol + Diphosphate in the cytosol. CDP-diacylglycerol synthetase (n-C14:1) (EC 2.7.7.41), encoded by G347_RS27255. MetaNetX MNXR68649.
- CDP-1,2-ditetradec-7-enoylglycerol + Glycerol 3-phosphate → CMP + H+ + Phosphatidylglycerophosphate (ditetradec-7-enoyl, n-C14:1) in the cytosol. Phosphatidylglycerol synthase (n-C14:1) (EC 2.7.8.5), encoded by G347_RS20205. MetaNetX MNXR69694.
- H2O + Phosphatidylglycerophosphate (ditetradec-7-enoyl, n-C14:1) → Phosphatidylglycerol (ditetradec-7-enoyl, n-C14:1) + phosphate in the cytosol. phosphatidylglycerol phosphate phosphatase (n-C14:1) (EC 3.1.3.27), encoded by G347_RS25235. MetaNetX MNXR94244.
- CDP-1,2-ditetradec-7-enoylglycerol + L-serine → CMP + H+ + phosphatidylserine (ditetradec-7-enoyl, n-C14:1) in the cytosol. Phosphatidylserine syntase (n-C14:1) (EC 2.7.8.8), encoded by G347_RS37035. MetaNetX MNXR69814.
- H+ + phosphatidylserine (ditetradec-7-enoyl, n-C14:1) → CO2 + phosphatidylethanolamine (ditetradec-7-enoyl, n-C14:1) in the cytosol. Phosphatidylserine decarboxylase (n-C14:1) (EC 4.1.1.65), encoded by G347_RS25305. MetaNetX MNXR94266.
- 1-tetradec-7-enoyl-sn-glycerol 3-phosphate + H2O → Glycerol 3-phosphate + H+ + tetradecenoate (n-C14:1) in the cytosol. Lysophospholipase L1 (2-acylglycerophosphotidate, n-C14:1) (EC 3.1.1.5), encoded by G347_RS35790 or G347_RS30055 or G347_RS27020 or G347_RS26740. MetaNetX MNXR69333.
- Glycerol 3-phosphate + Palmitoyl-ACP (n-C16:0ACP) → 1-hexadecanoyl-sn-glycerol 3-phosphate + acyl carrier protein in the cytosol. glycerol-3-phosphate acyltransferase (C16:0) (EC 2.3.1.15), encoded by G347_RS37415. MetaNetX MNXR69067.
- 1-hexadecanoyl-sn-glycerol 3-phosphate + Palmitoyl-CoA (n-C16:0CoA) → CoA + 1,2-dihexadecanoyl-sn-glycerol 3-phosphate in the cytosol. palmitoyl-1-acylglycerol-3-phosphate O-acyltransferase (EC 2.3.1.51), encoded by G347_RS23670 or G347_RS26655. MetaNetX MNXR94332.
- CTP + H+ + 1,2-dihexadecanoyl-sn-glycerol 3-phosphate → CDP-1,2-dihexadecanoylglycerol + Diphosphate in the cytosol. CDP-diacylglycerol synthetase (n-C16:0) (EC 2.7.7.41), encoded by G347_RS27255. MetaNetX MNXR82153.
- CDP-1,2-dihexadecanoylglycerol + Glycerol 3-phosphate → CMP + H+ + Phosphatidylglycerophosphate (dihexadecanoyl, n-C16:0) in the cytosol. Phosphatidylglycerol synthase (n-C16:0) (EC 2.7.8.5), encoded by G347_RS20205. MetaNetX MNXR69695.
- H2O + Phosphatidylglycerophosphate (dihexadecanoyl, n-C16:0) → Phosphatidylglycerol (dihexadecanoyl, n-C16:0) + phosphate in the cytosol. phosphatidylglycerol phosphate phosphatase (n-C16:0) (EC 3.1.3.27), encoded by G347_RS25235. MetaNetX MNXR69683.
- CDP-1,2-dihexadecanoylglycerol + L-serine → CMP + H+ + phosphatidylserine (dihexadecanoyl, n-C16:0) in the cytosol. Phosphatidylserine syntase (n-C16:0) (EC 2.7.8.8), encoded by G347_RS37035. MetaNetX MNXR69815.
- H+ + phosphatidylserine (dihexadecanoyl, n-C16:0) → CO2 + phosphatidylethanolamine (dihexadecanoyl, n-C16:0) in the cytosol. Phosphatidylserine decarboxylase (n-C16:0) (EC 4.1.1.65), encoded by G347_RS25305. MetaNetX MNXR69804.
- 1-hexadecanoyl-sn-glycerol 3-phosphate + Palmitoyl-ACP (n-C16:0ACP) → acyl carrier protein + 1,2-dihexadecanoyl-sn-glycerol 3-phosphate in the cytosol. 1-hexadecanoyl-sn-glycerol 3-phosphate O-acyltransferase (n-C16:0) (EC 2.3.1.51), encoded by G347_RS23670 or G347_RS26655. MetaNetX MNXR81583.
- 1-hexadecanoyl-sn-glycerol 3-phosphate + H2O → Glycerol 3-phosphate + H+ + Hexadecanoate (n-C16:0) in the cytosol. Lysophospholipase L1 (2-acylglycerophosphotidate, n-C16:0) (EC 3.1.1.5), encoded by G347_RS35790 or G347_RS30055 or G347_RS27020 or G347_RS26740. MetaNetX MNXR69334.
- Glycerol 3-phosphate + cis-hexadec-9-enoyl-[acyl-carrier protein] (n-C16:1) → 1-hexadec-9-enoyl-sn-glycerol 3-phosphate + acyl carrier protein in the cytosol. glycerol-3-phosphate acyltransferase (C16:1) (EC 2.3.1.15), encoded by G347_RS37415. MetaNetX MNXR82925.
- 1-hexadec-9-enoyl-sn-glycerol 3-phosphate + cis-hexadec-9-enoyl-[acyl-carrier protein] (n-C16:1) → acyl carrier protein + 1,2-dihexadec-9-enoyl-sn-glycerol 3-phosphate in the cytosol. 1-hexadec-7-enoyl-sn-glycerol 3-phosphate O-acyltransferase (n-C16:1) (EC 2.3.1.51), encoded by G347_RS23670 or G347_RS26655. MetaNetX MNXR81585.
- CTP + H+ + 1,2-dihexadec-9-enoyl-sn-glycerol 3-phosphate → CDP-1,2-dihexadec-9-enoylglycerol + Diphosphate in the cytosol. CDP-diacylglycerol synthetase (n-C16:1) (EC 2.7.7.41), encoded by G347_RS27255. MetaNetX MNXR68652.
- CDP-1,2-dihexadec-9-enoylglycerol + Glycerol 3-phosphate → CMP + H+ + Phosphatidylglycerophosphate (dihexadec-9-enoyl, n-C16:1) in the cytosol. Phosphatidylglycerol synthase (n-C16:1) (EC 2.7.8.5), encoded by G347_RS20205. MetaNetX MNXR69697.
- H2O + Phosphatidylglycerophosphate (dihexadec-9-enoyl, n-C16:1) → Phosphatidylglycerol (dihexadec-9-enoyl, n-C16:1) + phosphate in the cytosol. phosphatidylglycerol phosphate phosphatase (n-C16:1) (EC 3.1.3.27), encoded by G347_RS25235. MetaNetX MNXR69685.
- CDP-1,2-dihexadec-9-enoylglycerol + L-serine → CMP + H+ + phosphatidylserine (dihexadec-9-enoyl, n-C16:1) in the cytosol. Phosphatidylserine syntase (n-C16:1) (EC 2.7.8.8), encoded by G347_RS37035. MetaNetX MNXR69816.
- H+ + phosphatidylserine (dihexadec-9-enoyl, n-C16:1) → CO2 + phosphatidylethanolamine (dihexadec-9enoyl, n-C16:1) in the cytosol. Phosphatidylserine decarboxylase (n-C16:1) (EC 4.1.1.65), encoded by G347_RS25305. MetaNetX MNXR84036.
- 1-hexadec-9-enoyl-sn-glycerol 3-phosphate + H2O → Glycerol 3-phosphate + H+ + Hexadecenoate (n-C16:1) in the cytosol. Lysophospholipase L1 (2-acylglycerophosphotidate, n-C16:1) (EC 3.1.1.5), encoded by G347_RS26740 or G347_RS30055 or G347_RS27020 or G347_RS35790. MetaNetX MNXR80380.
- Glycerol 3-phosphate + Octadecanoyl-ACP (n-C18:0ACP) → 1-octadecanoyl-sn-glycerol 3-phosphate + acyl carrier protein in the cytosol. glycerol-3-phosphate acyltransferase (C18:0) (EC 2.3.1.15), encoded by G347_RS37415. MetaNetX MNXR82926.
- 1-octadecanoyl-sn-glycerol 3-phosphate + Stearoyl-CoA (n-C18:0CoA) → CoA + 1,2-dioctadecanoyl-sn-glycerol 3-phosphate in the cytosol. stearoyl-1-acylglycerol-3-phosphate O-acyltransferase (EC 2.3.1.51), encoded by G347_RS26655 or G347_RS23670. MetaNetX MNXR94334.
- CTP + H+ + 1,2-dioctadecanoyl-sn-glycerol 3-phosphate → CDP-1,2-dioctadecanoylglycerol + Diphosphate in the cytosol. CDP-diacylglycerol synthetase (n-C18:0) (EC 2.7.7.41), encoded by G347_RS27255. MetaNetX MNXR82154.
- CDP-1,2-dioctadecanoylglycerol + Glycerol 3-phosphate → CMP + H+ + Phosphatidylglycerophosphate (dioctadecanoyl, n-C18:0) in the cytosol. Phosphatidylglycerol synthase (n-C18:0) (EC 2.7.8.5), encoded by G347_RS20205. MetaNetX MNXR69698.
- H2O + Phosphatidylglycerophosphate (dioctadecanoyl, n-C18:0) → Phosphatidylglycerol (dioctadecanoyl, n-C18:0) + phosphate in the cytosol. phosphatidylglycerol phosphate phosphatase (n-C18:0) (EC 3.1.3.27), encoded by G347_RS25235. MetaNetX MNXR69686.
- CDP-1,2-dioctadecanoylglycerol + L-serine → CMP + H+ + phosphatidylserine (dioctadecanoyl, n-C18:0) in the cytosol. Phosphatidylserine syntase (n-C18:0) (EC 2.7.8.8), encoded by G347_RS37035. MetaNetX MNXR69817.
- H+ + phosphatidylserine (dioctadecanoyl, n-C18:0) → CO2 + phosphatidylethanolamine (dioctadecanoyl, n-C18:0) in the cytosol. Phosphatidylserine decarboxylase (n-C18:0) (EC 4.1.1.65), encoded by G347_RS25305. MetaNetX MNXR69806.
- 1-octadecanoyl-sn-glycerol 3-phosphate + Octadecanoyl-ACP (n-C18:0ACP) → acyl carrier protein + 1,2-dioctadecanoyl-sn-glycerol 3-phosphate in the cytosol. 1-octadecanoyl-sn-glycerol 3-phosphate O-acyltransferase (n-C18:0) (EC 2.3.1.51), encoded by G347_RS23670 or G347_RS26655. MetaNetX MNXR81586.
- 1-octadecanoyl-sn-glycerol 3-phosphate + H2O → Glycerol 3-phosphate + H+ + octadecanoate (n-C18:0) in the cytosol. Lysophospholipase L1 (2-acylglycerophosphotidate, n-C18:0) (EC 3.1.1.5), encoded by G347_RS26740 or G347_RS35790 or G347_RS27020 or G347_RS30055. MetaNetX MNXR69336.
- Glycerol 3-phosphate + cis-octadec-11-enoyl-[acyl-carrier protein] (n-C18:1) → 1-octadec-11-enoyl-sn-glycerol 3-phosphate + acyl carrier protein in the cytosol. glycerol-3-phosphate acyltransferase (C18:1) (EC 2.3.1.15), encoded by G347_RS37415. MetaNetX MNXR82928.
- 1-octadec-11-enoyl-sn-glycerol 3-phosphate + cis-octadec-11-enoyl-[acyl-carrier protein] (n-C18:1) → acyl carrier protein + 1,2-dioctadec-11-enoyl-sn-glycerol 3-phosphate in the cytosol. 1-octadec-7-enoyl-sn-glycerol 3-phosphate O-acyltransferase (n-C18:1) (EC 2.3.1.51), encoded by G347_RS23670 or G347_RS26655. MetaNetX MNXR81588.
- CTP + H+ + 1,2-dioctadec-11-enoyl-sn-glycerol 3-phosphate → CDP-1,2-dioctadec-11-enoylglycerol + Diphosphate in the cytosol. CDP-diacylglycerol synthetase (n-C18:1) (EC 2.7.7.41), encoded by G347_RS27255. MetaNetX MNXR68654.
- CDP-1,2-dioctadec-11-enoylglycerol + Glycerol 3-phosphate → CMP + H+ + Phosphatidylglycerophosphate (dioctadec-11-enoyl, n-C18:1) in the cytosol. Phosphatidylglycerol synthase (n-C18:1) (EC 2.7.8.5), encoded by G347_RS20205. MetaNetX MNXR69699.
- H2O + Phosphatidylglycerophosphate (dioctadec-11-enoyl, n-C18:1) → Phosphatidylglycerol (dioctadec-11-enoyl, n-C18:1) + phosphate in the cytosol. phosphatidylglycerol phosphate phosphatase (n-C18:1) (EC 3.1.3.27), encoded by G347_RS25235. MetaNetX MNXR69687.
- CDP-1,2-dioctadec-11-enoylglycerol + L-serine → CMP + H+ + phosphatidylserine (dioctadec-11-enoyl, n-C18:1) in the cytosol. Phosphatidylserine syntase (n-C18:1) (EC 2.7.8.8), encoded by G347_RS37035. MetaNetX MNXR69818.
- H+ + phosphatidylserine (dioctadec-11-enoyl, n-C18:1) → CO2 + phosphatidylethanolamine (dioctadec-11-enoyl, n-C18:1) in the cytosol. Phosphatidylserine decarboxylase (n-C18:1) (EC 4.1.1.65), encoded by G347_RS25305. MetaNetX MNXR69807.
- 1-octadec-11-enoyl-sn-glycerol 3-phosphate + H2O → Glycerol 3-phosphate + H+ + octadecenoate (n-C18:1) in the cytosol. Lysophospholipase L1 (2-acylglycerophosphotidate, n-C18:1) (EC 3.1.1.5), encoded by G347_RS26740 or G347_RS35790 or G347_RS27020 or G347_RS30055. MetaNetX MNXR69337.
- fa4coa,Anteiso-C15:0 CoA Anteisopentadecanoyl-CoA + Glycerol 3-phosphate + H+ → 1-anteisopentadecanoyl-sn-glycerol 3-phosphate (12-methyl-tetradecanoyl, anteiso-C15) + CoA in the cytosol. anteisopentadecanoyl-glycerol-3-phosphate O-acyltransferase (EC 2.3.1.15), encoded by G347_RS37415. MetaNetX MNXR28666.
- 1-anteisopentadecanoyl-sn-glycerol 3-phosphate (12-methyl-tetradecanoyl, anteiso-C15) + fa4coa,Anteiso-C15:0 CoA Anteisopentadecanoyl-CoA → CoA + H+ + 1,2-dianteisopentadecanoyl-sn-glycerol 3-phosphate (12-methyl-tetradecanoyl, anteiso-C15) in the cytosol. anteisopentadecanoyl-1-acylglycerol-3-phosphate O-acyltransferase (EC 2.3.1.51), encoded by G347_RS23670 or G347_RS26655. MetaNetX MNXR28675.
- CTP + H+ + 1,2-dianteisopentadecanoyl-sn-glycerol 3-phosphate (12-methyl-tetradecanoyl, anteiso-C15) → CDP-1,2-dianteisopentadecanoylglycerol (12-methyl-tetradecanoyl, anteiso-C15) + Diphosphate in the cytosol. anteisopentadecanoyl-phosphatidate cytidylyltransferase (EC 2.7.7.41), encoded by G347_RS27255. MetaNetX MNXR80505.
- CDP-1,2-dianteisopentadecanoylglycerol (12-methyl-tetradecanoyl, anteiso-C15) + Glycerol 3-phosphate → CMP + H+ + Phosphatidylglycerophosphate (12-methyl-tetradecanoyl, anteiso-C15) in the cytosol. anteisopentadecanoyl-CDPdiacylglycerolsn-glycerol-3-phosphate 3-phosphatidyltransferase (EC 2.7.8.5), encoded by G347_RS20205. MetaNetX MNXR28720.
- H2O + Phosphatidylglycerophosphate (12-methyl-tetradecanoyl, anteiso-C15) → Phosphatidylglycerol (12-methyl-tetradecanoyl, anteiso-C15) + phosphate in the cytosol. anteisopentadecanoyl-Phosphatidylglycerophosphate phosphohydrolase (EC 3.1.3.27), encoded by G347_RS25235. MetaNetX MNXR28726.
- CDP-1,2-dianteisopentadecanoylglycerol (12-methyl-tetradecanoyl, anteiso-C15) + L-serine → CMP + H+ + Phosphatidylserine (12-methyl-tetradecanoyl, anteiso-C15) in the cytosol. anteisopentadecanoyl-CDPdiacylglycerol-serine O-phosphatidyltransferase (EC 2.7.8.8), encoded by G347_RS37035. MetaNetX MNXR28687.
- H+ + Phosphatidylserine (12-methyl-tetradecanoyl, anteiso-C15) → CO2 + Phosphatidylethanolamine (12-methyl-tetradecanoyl, anteiso-C15) in the cytosol. anteisopentadecanoyl-phosphatidylserine decarboxylase (EC 4.1.1.65), encoded by G347_RS25305. MetaNetX MNXR28693.
- fa12coa,Anteiso-C17:0 CoA Anteisoheptadecanoyl-CoA + Glycerol 3-phosphate → 1-anteisoheptadecanoyl-sn-glycerol 3-phosphate (14-methyl-hexadecanoyl, anteiso-C17) + CoA in the cytosol. anteisoheptadecanoyl-glycerol-3-phosphate O-acyltransferase (EC 2.3.1.15), encoded by G347_RS37415. MetaNetX MNXR28663.
- 1-anteisoheptadecanoyl-sn-glycerol 3-phosphate (14-methyl-hexadecanoyl, anteiso-C17) + fa12coa,Anteiso-C17:0 CoA Anteisoheptadecanoyl-CoA → CoA + 1,2-dianteisoheptadecanoyl-sn-glycerol 3-phosphate (14-methyl-hexadecanoyl, anteiso-C17) in the cytosol. anteisoheptadecanoyl-1-acylglycerol-3-phosphate O-acyltransferase (EC 2.3.1.51), encoded by G347_RS26655 or G347_RS23670. MetaNetX MNXR28671.
- CTP + H+ + 1,2-dianteisoheptadecanoyl-sn-glycerol 3-phosphate (14-methyl-hexadecanoyl, anteiso-C17) → CDP-1,2-dianteisoheptadecanoylglycerol (14-methyl-hexadecanoyl, anteiso-C17) + Diphosphate in the cytosol. anteisoheptadecanoyl-phosphatidate cytidylyltransferase (EC 2.7.7.41), encoded by G347_RS27255. MetaNetX MNXR80502.
- CDP-1,2-dianteisoheptadecanoylglycerol (14-methyl-hexadecanoyl, anteiso-C17) + Glycerol 3-phosphate → CMP + H+ + Phosphatidylglycerophosphate (14-methyl-hexadecanoyl, anteiso-C17) in the cytosol. anteisoheptadecanoyl-CDPdiacylglycerolsn-glycerol-3-phosphate 3-phosphatidyltransferase (EC 2.7.8.5), encoded by G347_RS20205. MetaNetX MNXR28717.
- H2O + Phosphatidylglycerophosphate (14-methyl-hexadecanoyl, anteiso-C17) → Phosphatidylglycerol (14-methyl-hexadecanoyl, anteiso-C17) + phosphate in the cytosol. anteisoheptadecanoyl-Phosphatidylglycerophosphate phosphohydrolase (EC 3.1.3.27), encoded by G347_RS25235. MetaNetX MNXR28723.
- CDP-1,2-dianteisoheptadecanoylglycerol (14-methyl-hexadecanoyl, anteiso-C17) + L-serine → CMP + H+ + Phosphatidylserine (14-methyl-hexadecanoyl, anteiso-C17) in the cytosol. anteisoheptadecanoyl-CDPdiacylglycerol-serine O-phosphatidyltransferase (EC 2.7.8.8), encoded by G347_RS37035. MetaNetX MNXR28684.
- H+ + Phosphatidylserine (14-methyl-hexadecanoyl, anteiso-C17) → CO2 + Phosphatidylethanolamine (14-methyl-hexadecanoyl, anteiso-C17) in the cytosol. anteisoheptadecanoyl-phosphatidylserine decarboxylase (EC 4.1.1.65), encoded by G347_RS25305. MetaNetX MNXR28690.
- Glycerol 3-phosphate + H+ + fa1coa,Iso-C14:0 CoA Isotetradecanoyl-CoA → 1-isotetradecanoyl-sn-glycerol 3-phosphate (12-methyl-tridecanoyl, iso-C14) + CoA in the cytosol. isotetradecanoyl-glycerol-3-phosphate O-acyltransferase (EC 2.3.1.15), encoded by G347_RS37415. MetaNetX MNXR28664.

Subsystem: Glycerophospholipid metabolism